AGORA2 Prevotella denticola F0289: Phenylalanine metabolism
Organism: Prevotella denticola F0289
11 reactions and 14 genes.
Reactions are grouped by the subsystem they have in other AGORA2 strains.

1. 3-deoxy-D-arabino-heptulosonate 7-phosphate synthetase (DDPA), EC 4.1.2.15
   D-Erythrose 4-phosphate + H2O + Phosphoenolpyruvate => 2-Dehydro-3-deoxy-D-arabino-heptonate 7-phosphate + phosphate  (cytoplasm)
   Genes: g.3366.peg.621

2. 3-dehydroquinate synthase (DHQS), EC 4.2.3.4
   2-Dehydro-3-deoxy-D-arabino-heptonate 7-phosphate => 3-Dehydroquinate + phosphate  (cytoplasm)
   Genes: g.3366.peg.1537

3. 3-dehydroquinate dehydratase, irreversible (DHQTi), EC 4.2.1.10
   3-Dehydroquinate => 3-Dehydroshikimate + H2O  (cytoplasm)
   Genes: g.3366.peg.1217

4. shikimate dehydrogenase (SHK3Dr), EC 1.1.1.25
   3-Dehydroshikimate + H+ + NADPH <=> NADP+ + Shikimate  (cytoplasm)
   Genes: g.3366.peg.790

5. shikimate kinase (SHKK), EC 2.7.1.71
   ATP + Shikimate => ADP + H+ + Shikimate 5-phosphate  (cytoplasm)
   Genes: 767031.3.627_1.peg

6. 3-phosphoshikimate 1-carboxyvinyltransferase (PSCVT), EC 2.5.1.19
   Phosphoenolpyruvate + Shikimate 5-phosphate <=> 5-O-(1-Carboxyvinyl)-3-phosphoshikimate + phosphate  (cytoplasm)
   Genes: 767031.3.71_6.peg

7. chorismate synthase (CHORS), EC 4.2.3.5
   5-O-(1-Carboxyvinyl)-3-phosphoshikimate => chorismate + phosphate  (cytoplasm)
   Genes: 767031.3.1466_9.peg

8. chorismate mutase (CHORM), EC 5.4.99.5
   chorismate => Prephenate  (cytoplasm)
   Genes: 767031.3.1479.peg

9. L-arogenate:2-oxoglutarate aminotransferase (LARGNAT), EC 2.6.1.57
   L-Arogenate + Oxaloacetate <=> L-aspartate + Prephenate  (cytoplasm)
   Genes: 767031.3.1478_16_21.peg or 767031.3.1478_16_21.peg or 767031.3.2000_21.peg or 767031.3.2337_21.peg or 767031.3.2340_20.peg or 767031.3.28_21.peg

10. prephenate dehydratase (PPNDH), EC 4.2.1.51
   H+ + Prephenate => CO2 + H2O + keto-phenylpyruvate  (cytoplasm)
   Genes: 767031.3.1477_13.peg

11. Phenylalanine Transaminase (PHETA1), EC 2.6.1.1, 2.6.1.42, 2.6.1.5, 2.6.1.57, 2.6.1.58, 2.6.1.9
   2-Oxoglutarate + L-phenylalanine <=> L-glutamate + keto-phenylpyruvate  (cytoplasm)
   Genes: 767031.3.1478_16_21.peg or 767031.3.1478_16_21.peg or 767031.3.2000_21.peg or 767031.3.2337_21.peg or 767031.3.2340_20.peg or 767031.3.28_21.peg

Genes: 767031.3.1479.peg, 767031.3.1466_9.peg, g.3366.peg.621, g.3366.peg.1537, g.3366.peg.1217, 767031.3.1478_16_21.peg, 767031.3.2000_21.peg, 767031.3.2337_21.peg, 767031.3.2340_20.peg, 767031.3.28_21.peg, 767031.3.1477_13.peg, 767031.3.71_6.peg, g.3366.peg.790, 767031.3.627_1.peg